seleno-amino acid detoxification and volatilization III in Prevotella sp.
Subsystem of Prevotella_sp._TF2-5_[PrespTF25_FD]-draft (thh32/MiMiC2), a genome-scale metabolic model of Prevotella sp.. It holds 4 reactions and 2 genes.

- H2O + L-Methionine -> NH3 + MTTL + 2-Oxobutyrate in the cytosol. L-methionine methanethiol-lyase (deaminating;2-oxobutanoate-forming) (EC 4.4.1.11), encoded by scaffold00001_79848_81122 or scaffold00007_96208_97494.
- H2O + Selenomethionine <-> NH3 + 2-Oxobutyrate + Methaneselenol in the cytosol. Selenomethionine methanethiol-lyase (deaminating) (EC 4.4.1.1, 4.2.1.15), encoded by scaffold00001_79848_81122 or scaffold00007_96208_97494.
- L-Methionine <-> MTTL + 2-Aminobut-2-enoate in the cytosol. L-methionine methanethiol-lyase (EC 4.4.1.11), encoded by scaffold00001_79848_81122 or scaffold00007_96208_97494.
- H2O + 2-Aminobut-2-enoate -> NH3 + 2-Oxobutyrate in the cytosol. 2-Aminobut-2-enoate aminohydrolase (spontaneous) (EC 4.4.1.1, 4.2.1.15), encoded by scaffold00001_79848_81122 or scaffold00007_96208_97494.